# Homologous recombination - Candidatus Palibaumannia cicadellinicola BGSS
KEGG pathway bcib03440
Organism: Candidatus Palibaumannia cicadellinicola BGSS (Prokaryotes > Bacteria > other Gammaproteobacteria > Palibaumannia)
Genes are placed on KEGG's reference pathway by orthology. The organism may not use every step.
Only part of this genome's gene assignments is listed here.
Class: Genetic Information Processing > Replication and repair

Genes
  IM45_1375: Polyribonucleotide nucleotidyltransferase [K00962; EC 2.7.7.8]
  IM45_720: Crossover junction endodeoxyribonuclease RuvC [K01159; EC 3.1.21.10]
  IM45_1215: Replicative DNA helicase [K02314; EC 5.6.2.3]
  IM45_1349: DNA primase [K02316; EC 2.7.7.101]
  IM45_270: DNA polymerase I [K02335; EC 2.7.7.7]
  IM45_1191: DNA polymerase III alpha subunit [K02337; EC 2.7.7.7]
  IM45_307: DNA polymerase III beta subunit [K02338; EC 2.7.7.7]
  IM45_654: DNA polymerase III chi subunit [K02339; EC 2.7.7.7]
  IM45_536: DNA polymerase III delta subunit [K02340; EC 2.7.7.7]
  IM45_960: DNA polymerase III delta prime subunit [K02341; EC 2.7.7.7]
  IM45_1045: DNA polymerase III epsilon subunit [K02342; EC 2.7.7.7]
  IM45_272: DNA polymerase III subunits gamma and tau [K02343; EC 2.7.7.7]
  IM45_1371: DNA polymerase III psi subunit [K02344; EC 2.7.7.7]
  IM45_1263: primosomal replication protein N [K02686]
  IM45_252: single-strand DNA-binding protein [K03111]
  IM45_718: holliday junction DNA helicase RuvA [K03550]
  IM45_716: Holliday junction DNA helicase RuvB [K03551; EC 5.6.2.4]
  IM45_477: recombination protein RecA [K03553]
  IM45_1209: Exodeoxyribonuclease V alpha chain [K03581; EC 3.1.11.5]
  IM45_1207: Exodeoxyribonuclease V beta chain [K03582; EC 3.1.11.5]
  IM45_1205: Exodeoxyribonuclease V gamma chain [K03583; EC 3.1.11.5]
  IM45_266: ATP-dependent DNA helicase RecG [K03655; EC 5.6.2.4]
  IM45_299: ATP-dependent DNA helicase UvrD/PcrA [K03657; EC 5.6.2.4]
  IM45_374: Helicase PriA essential for oriC/DnaA-independent DNA replication [K04066; EC 5.6.2.4]
  IM45_347: single-stranded-DNA-specific exonuclease [K07462; EC 3.1.-.-]
